1249652.3 (emmamglass/Bacterial_Pathogens_GENRE_Database): Glutathione metabolism
Organism: Ehrlichia chaffeensis str. Jax
5 reactions and 5 genes.
The model file names no subsystems; reactions are grouped by the subsystem or pathway that their identifiers have in BiGG, VMH, KEGG or MetaCyc, so a group may be only a fragment of its pathway.
Gene identifiers with a prefix, such as ech:ECH_0369, appear to be sequence matches in KEGG and can belong to other species.

reaction | equation | compartment | EC | gene rule | PMID
rxn31689_c: Cytosol Aminopeptidase | R-S-Cysteinylglycine + H2O <-> R-S-Alanine + Glycine | cytosol | 3.4.11.1, 3.4.11.2, 3.4.11.23 | ech:ECH_0369 or tid:Thein_1728 | -
rxn32991_c: L-cysteinylglycine dipeptidase | Cys-Gly + H2O <-> Glycine + L-Cysteine | cytosol | 3.4.11.1, 3.4.11.2, 3.4.11.23 | ech:ECH_0369 or tid:Thein_1728 | -
rxn27892_c: Glutathione Synthase | gamma-Glutamylcysteine + ATP + Glycine -> ADP + Phosphate + GSH + H+ | cytosol | 6.3.2.3 | ech:ECH_0336 | -
rxn27893_c: Gamma-Glutamylcysteine Synthetase | ATP + L-Glutamate + L-Cysteine -> ADP + Phosphate + H+ + gamma-Glutamylcysteine | cytosol | 6.3.2.2 | ech:ECH_0125 | -
rxn33806_c: Isocitrate Dehydrogenase (Nadp+) | NADP + Isocitrate -> NADPH + CO2 + 2-Oxoglutarate | cytosol | 1.1.1.42 | ech:ECH_1114 | -

Genes: ech:ECH_0369, tid:Thein_1728, ech:ECH_1114, ech:ECH_0336, ech:ECH_0125